C1R06 (sirno/niche_expansion_data), a genome-scale metabolic model of an organism or community that the file does not name: subsystems with one or two reactions
The model file names no subsystems; reactions are grouped by the subsystem or pathway that their identifiers have in BiGG, VMH, KEGG or MetaCyc, so a group may be only a fragment of its pathway.

Aromatic Acid Breakdown
- H+ [periplasm] + 3 Hydroxyphenylacetic acid [periplasm] → H+ [cytosol] + 3 Hydroxyphenylacetic acid [cytosol]. HPA permease, encoded by SEED_fig_6666666_304724_peg_229.
- H+ + NADH + O2 + 3 Hydroxyphenylacetic acid → H2O + NAD+ + 3-4-Dihydroxyphenylacetate in the cytosol. HPA monooxygenase (EC 1.14.14.9), encoded by SEED_fig_6666666_304724_peg_3132.

Benzoate degradation
- CoA + 3-Oxoadipyl-CoA → Acetyl-CoA + Succinyl-CoA in the cytosol. 3-oxoadipyl-CoA thiolase (EC 2.3.1.174), encoded by SEED_fig_6666666_304724_peg_2756 or SEED_fig_6666666_304724_peg_687.

Propanoate metabolism
- ATP + CoA + Propionate (n-C3:0) → AMP + Propanoyl-CoA + Diphosphate in the cytosol. Acetyl-CoA synthase (propionate) (EC 6.2.1.17), encoded by SEED_fig_6666666_304724_peg_1806.
- CoA + NAD+ + (S)-Methylmalonate semialdehyde → CO2 + NADH + Propanoyl-CoA in the cytosol. (S)-Methylmalonate semialdehyde:NAD+ oxidoreductase (CoA-propanoylating) (EC 1.2.1.27), encoded by SEED_fig_6666666_304724_peg_1811 or SEED_fig_6666666_304724_peg_2627 or SEED_fig_6666666_304724_peg_3585.

Alternate Carbon, Butanediol Metabolism
- CoA + NAD+ + R Acetoin → Acetaldehyde + Acetyl-CoA + H+ + NADH in the cytosol. Acetoin dehydrogenase, encoded by SEED_fig_6666666_304724_peg_3952 and SEED_fig_6666666_304724_peg_424.

Coenzymes and prosthetic groups
- 5-amino-1-(5-phospho-D-ribosyl)imidazole + H2O → 4-Amino-5-hydroxymethyl-2-methylpyrimidine + Glycolaldehyde + 0.5 O2 + Phosphate in the cytosol. 4 amino 5 hydroxymethyl 2 methylpyrimidine synthetase, no gene assigned.

IMP Biosynthesis
- 5-amino-1-(5-phospho-D-ribosyl)imidazole + CO2 ⇌ 5-amino-1-(5-phospho-D-ribosyl)imidazole-4-carboxylate + H+ in the cytosol. Phosphoribosylaminoimidazole carboxylase (EC 4.1.1.21), encoded by SEED_fig_6666666_304724_peg_2278.

Stickland Reaction
- 2-Oxoglutarate + D-Alanine ⇌ D-Glutamate + Pyruvate in the cytosol. D-alanine transaminase (EC 2.6.1.21), encoded by SEED_fig_6666666_304724_peg_2158.

Glycerolipid metabolism
- D-Glyceraldehyde + H+ + NADPH → Glycerol + NADP+ in the cytosol. Alcohol dehydrogenase  glycerol  NADP (EC 1.1.1.72), encoded by SEED_fig_6666666_304724_peg_1506.
- D-Glyceraldehyde + H2O + NAD+ → (R)-Glycerate + 2 H+ + NADH in the cytosol. D-Glyceraldehyde dehydrogenase (EC 1.2.1.3), encoded by SEED_fig_6666666_304724_peg_3452.

Redox Metabolism
- Formaldehyde + H2O + NAD+ → Formate + 2 H+ + NADH in the cytosol. Aldehyde dehydrogenase  formaldehyde  NAD (EC 1.2.1.46), encoded by SEED_fig_6666666_304724_peg_3452.

Respiratory chain
- 2 H+ [cytosol] + 2 Ferricytochrome c-553 [cytosol] + Menaquinol 6 [cytosol] → 4 H+ [extracellular space] + Menaquinone 6 [cytosol] + 2 Ferrocytochrome c-553 [cytosol]. BC10 new, no gene assigned.
- D-Lactate + Menaquinone 6 → Pyruvate + Menaquinol 6 in the cytosol. LDH D1, no gene assigned.

Alternate Carbon and Nitrogen source, Amines and Polyamines Metabolism
- Betaine aldehyde + H2O + NADP+ → Glycine betaine + 2 H+ + NADPH in the cytosol. Betaine-aldehyde dehydrogenase (EC 1.2.1.8), encoded by SEED_fig_6666666_304724_peg_3452 or SEED_fig_6666666_304724_peg_665.
- H2O + Choline sulfate → Choline + H+ + Sulfate in the cytosol. CHOLINE-SULFATASE-RXN (EC 3.1.6.6), no gene assigned.

ROS Detoxification
- 2 H+ + Hydrogen peroxide + 2 Ferrocytochrome c-553 → 2 H2O + 2 Ferricytochrome c-553 in the cytosol. CCP (EC 1.11.1.5), encoded by SEED_fig_6666666_304724_peg_1209.

Other function
- Choline + FAD → Betaine aldehyde + FADH2 in the cytosol. Choline dehydrogenase  FAD dependent (EC 1.1.99.1), encoded by SEED_fig_6666666_304724_peg_170.

Transport, ABC system
- ATP [cytosol] + H2O [cytosol] + Choline sulfate [periplasm] → ADP [cytosol] + H+ [cytosol] + Phosphate [cytosol] + Choline sulfate [cytosol]. Choline sulfate ABC transporter, encoded by SEED_fig_6666666_304724_peg_1292.
- ATP [cytosol] + H2O [cytosol] + Urea [periplasm] → ADP [cytosol] + H+ [cytosol] + Phosphate [cytosol] + Urea [cytosol]. Urea transport via ABC system (periplasm), encoded by SEED_fig_6666666_304724_peg_2581 and SEED_fig_6666666_304724_peg_2582 and SEED_fig_6666666_304724_peg_2585 and SEED_fig_6666666_304724_peg_2692.

Putative Transporters
- Cyanate [extracellular space] + H+ [extracellular space] → Cyanate [cytosol] + H+ [cytosol]. Cyanate transport via proton symport, no gene assigned.
- H+ [extracellular space] + Phenylpropanoate [extracellular space] ⇌ H+ [cytosol] + Phenylpropanoate [cytosol]. 3-phenylpropionate transport via proton symport, reversible, encoded by SEED_fig_6666666_304724_peg_1733.

Purine metabolism
- ATP + Deoxyadenosine → ADP + DAMP + H+ in the cytosol. Deoxyadenosine kinase (EC 2.7.1.76), no gene assigned.

Pyrimidine metabolism
- CTP + H+ + H2O → Ammonium + UTP in the cytosol. DCTP deaminase (EC 3.5.4.13), encoded by SEED_fig_6666666_304724_peg_2226.
- ITP + Uridine → H+ + IDP + UMP in the cytosol. Uridine kinase (ITP:Uridine) (EC 2.7.1.48), no gene assigned.

Phenylacetyl-CoA pathway
- CoA + 2 H2O + 1,2-Dihydroxy-1,2-dihydrophenylacetyl-CoA → (3S)-3-Hydroxyadipyl-CoA + Acetyl-CoA + H+ + H2 in the cytosol. 1,2-Dihydroxy-1,2-dihydrophenylacetyl-CoA Hydratase/Isomerase/Ketothiolase complex, encoded by SEED_fig_6666666_304724_peg_1047 and SEED_fig_6666666_304724_peg_1172 and SEED_fig_6666666_304724_peg_687.

Pyrimidine catabolism
- 5,6-dihydrouracil + H2O → H+ + N-Carbamoyl-beta-alanine in the cytosol. Dihydropyrimidinase (5,6-dihydrouracil) (EC 3.5.2.2), no gene assigned.
- 2 H+ + H2O + N-Carbamoyl-beta-alanine → Beta-Alanine + CO2 + Ammonium in the cytosol. B-ureidopropionase (EC 3.5.1.6), encoded by SEED_fig_6666666_304724_peg_3557.

Riboflavin metabolism
- GTP + 3 H2O → Formate + 2 H+ + Diphosphate + 2 5 Diamino 6 hydroxy 4 5 phosphoribosylamino pyrimidine in the cytosol. GTP cyclohydrolase II, encoded by SEED_fig_6666666_304724_peg_1266 or SEED_fig_6666666_304724_peg_1274.
- H+ + H2O + 2 5 Diamino 6 hydroxy 4 5 phosphoribosylamino pyrimidine → 5-Amino-6-(5'-phosphoribosylamino)uracil + Ammonium in the cytosol. Diaminohydroxyphosphoribosylaminopyrimidine deaminase, encoded by SEED_fig_6666666_304724_peg_1264.

Methane metabolism
- Formate + NAD+ → CO2 + NADH in the cytosol. Formate dehydrogenase (EC 1.2.1.2), encoded by SEED_fig_6666666_304724_peg_2594 or (SEED_fig_6666666_304724_peg_2591 and SEED_fig_6666666_304724_peg_2592 and SEED_fig_6666666_304724_peg_2593).

Iron uptake and metabolism
- 2 Flavodoxin semi oxidized + NADPH → 2 Flavodoxin reduced + H+ + NADP+ in the cytosol. Flavodoxin reductase (NADPH), encoded by SEED_fig_6666666_304724_peg_134 and SEED_fig_6666666_304724_peg_2334.

Photosynthesis
- H+ + NADP+ + 2 Reduced ferredoxin ⇌ NADPH + 2 Oxidized ferredoxin in the cytosol. Ferredoxin---NADP+ reductase (EC 1.18.1.2), no gene assigned.
- Succinate [cytosol] + Plastoquinone [periplasm] → Fumarate [cytosol] + Plastoquinol [periplasm]. Succinate dehydrogenase (periplasm), encoded by SEED_fig_6666666_304724_peg_2630.

Glycolysis
- FAD [cytosol] + D-Gluconate [periplasm] ⇌ FADH2 [cytosol] + 2-Dehydro-D-gluconate [periplasm]. GADktpp (EC 1.1.99.3), encoded by SEED_fig_6666666_304724_peg_1301 and SEED_fig_6666666_304724_peg_1302.

Galactose metabolism
- Alpha-D-Galactose 1-phosphate + H+ + UTP ⇌ Diphosphate + UDPgalactose in the cytosol. Galactose 1 phosphate uridylyltransferase (EC 2.7.7.64), no gene assigned.

One carbon pool by folate
- 5,6,7,8-Tetrahydrofolate + S Aminomethyldihydrolipoylprotein → 5,10-Methylenetetrahydrofolate + Ammonium + Dihydrolipolprotein in the cytosol. Glycine cleavage complex (EC 2.1.2.10), encoded by SEED_fig_6666666_304724_peg_554 or SEED_fig_6666666_304724_peg_563.

Calvin cycle/Pentose phosphate pathway
- (R)-S-Lactoylglutathione ⇌ Reduced glutathione + Methylglyoxal in the cytosol. Glyoxalase I; Ni-dependent (EC 4.4.1.5), encoded by SEED_fig_6666666_304724_peg_136.

Butanoate metabolism
- CO2 + H2O ⇌ H+ + Bicarbonate in the cytosol. HCO3 equilibration reaction (EC 4.2.1.1), encoded by SEED_fig_6666666_304724_peg_1124 or SEED_fig_6666666_304724_peg_1256 or SEED_fig_6666666_304724_peg_240 (can also be spontaneous).

Terpenoid backbone biosynthesis
- Hydroxymethylglutaryl CoA C27H39N7O20P3S → Acetoacetate + Acetyl-CoA in the cytosol. Hydroxymethylglutaryl-CoA lyase (EC 4.1.3.4), encoded by SEED_fig_6666666_304724_peg_3690.

Fatty acid elongation
- Acetyl-CoA + 20 H+ + 7 Malonyl-CoA + 14 NADPH → 7 CO2 + 8 CoA + 6 H2O + Hexadecanoate (n-C16:0) + 14 NADP+ in the cytosol. B-ketoacyl synthetase (palmitate, n-C16:0) (EC 2.3.1.85), encoded by SEED_fig_6666666_304724_peg_2496 or (SEED_fig_6666666_304724_peg_2493 and SEED_fig_6666666_304724_peg_2710 and SEED_fig_6666666_304724_peg_818).

Anaplerotic Pathway
- Menaquinol 8 + 2 Pyruvate + Dihydrolipoyl carrier protein LarG ⇌ 2 D-Lactate + Menaquinone 8 + Lipoyl carrier protein LarG in the cytosol. Lactate dehydrogenase, encoded by SEED_fig_6666666_304724_peg_1041.

Fructose and mannose metabolism
- GTP + H+ + D-Mannose 1-phosphate → GDP-D-mannose + Diphosphate in the cytosol. Mannose 1 phosphate guanylyltransferase (EC 2.7.7.13), encoded by SEED_fig_6666666_304724_peg_475.

Mannan Metabolism
- H2O + Mannobiose (beta-1,4) → 2 D-Mannose in the cytosol. Mannase, no gene assigned.

Nucleotide Metabolism
- H+ + H2O + 5-Methylcytosine ⇌ Ammonium + Thymine in the cytosol. 5-Methylcytosine aminohydrolase (EC 3.5.4.1), encoded by SEED_fig_6666666_304724_peg_3681 or SEED_fig_6666666_304724_peg_548.

1 2 Propanediol Catabolism
- CoA + NAD+ + Propanal ⇌ H+ + NADH + Propanoyl-CoA in the cytosol. Methylmalonate-semialdehyde dehydrogenase (propanol) (EC 1.2.1.87), encoded by SEED_fig_6666666_304724_peg_2627.

Inositol Metabolism
- CoA + Malonate semialdehyde + NAD+ → Acetyl-CoA + CO2 + NADH in the cytosol. Methylmalonate-semialdehyde dehydrogenase (malonic semialdehyde) (EC 1.2.1.27), encoded by SEED_fig_6666666_304724_peg_2627.

Wood Ljungadhl Pathway
- H+ + 5,10-Methylenetetrahydrofolate + 2 NADH + Ferredoxin (oxidized form 4:2) ⇌ 5-Methyltetrahydrofolate + 2 NAD+ + Ferredoxin (reduced form 4:2) in the cytosol. 5,10-methylenetetrahydrofolate reductase (Ferredoxin) Electron bifurcating, no gene assigned.

Channel-type facilitator
- Nitrite [cytosol] → Nitrite [extracellular space]. Nitrite transport, extracellular, encoded by SEED_fig_6666666_304724_peg_3245.

Other
- H+ + Ammonia ⇌ Ammonium in the cytosol. Ammomnium proton dissociation, spontaneous (no gene).

Biomass and maintenance functions
- ATP + H2O → ADP + H+ + Phosphate in the cytosol. Nucleoside-triphosphatase (ATP) (EC 3.6.4.9), encoded by SEED_fig_6666666_304724_peg_12 or SEED_fig_6666666_304724_peg_120 or SEED_fig_6666666_304724_peg_2736.
- ATP + H2O → ADP + H+ + Phosphate in the cytosol. ATP maintenance requirement (EC 3.6.1.15, 3.6.1.3, 3.6.1.5), spontaneous (no gene).

Nitrite metabolism
- Nitrate + Reduced thioredoxin → H2O + Nitrite + Oxidized thioredoxin in the cytosol. NTRARz, encoded by SEED_fig_6666666_304724_peg_2449.

Glutathione metabolism
- ATP + 2 H2O + 5-Oxoproline → ADP + L-Glutamate + H+ + Phosphate in the cytosol. 5-Oxoproline amidohydrolase (ATP-hydrolysing) (ir) (EC 3.5.2.9), encoded by SEED_fig_6666666_304724_peg_322.

ORN transport
- ATP [cytosol] + H2O [cytosol] + Ornithine [extracellular space] → ADP [cytosol] + H+ [cytosol] + Ornithine [cytosol] + Phosphate [cytosol]. Ornithine transport via ABC system (EC 3.6.3.21), encoded by SEED_fig_6666666_304724_peg_1340 or (SEED_fig_6666666_304724_peg_1360 and SEED_fig_6666666_304724_peg_744).

Gluconeogenesis
- H+ + Pyruvate + Lipoamide → CO2 + S-Acetyldihydrolipoamide in the cytosol. Pyruvate dehydrogenase (lipoamide) (EC 1.2.4.1), encoded by SEED_fig_6666666_304724_peg_2010.
- CoA + S-Acetyldihydrolipoamide ⇌ Acetyl-CoA + Dihydrolipoamide in the cytosol. Pyruvate dehydrogenase (dihydrolipoamide) reversible (EC 2.3.1.12), no gene assigned.

Phenylalanine metabolism
- H2 + O2 + Phenylacetyl-CoA → 1,2-Dihydroxy-1,2-dihydrophenylacetyl-CoA in the cytosol. Phenylacetyl-CoA oxygenase/reductase, encoded by (SEED_fig_6666666_304724_peg_2400 and SEED_fig_6666666_304724_peg_3444 and SEED_fig_6666666_304724_peg_3569) or (SEED_fig_6666666_304724_peg_2854 and SEED_fig_6666666_304724_peg_682 and SEED_fig_6666666_304724_peg_683 and SEED_fig_6666666_304724_peg_684) or (SEED_fig_6666666_304724_peg_681 and SEED_fig_6666666_304724_peg_682 and SEED_fig_6666666_304724_peg_684 and SEED_fig_6666666_304724_peg_685) or (SEED_fig_6666666_304724_peg_2600 and SEED_fig_6666666_304724_peg_682 and SEED_fig_6666666_304724_peg_683 and SEED_fig_6666666_304724_peg_684 and SEED_fig_6666666_304724_peg_685) or (SEED_fig_6666666_304724_peg_2854 and SEED_fig_6666666_304724_peg_682 and SEED_fig_6666666_304724_peg_683 and SEED_fig_6666666_304724_peg_684 and SEED_fig_6666666_304724_peg_685).

Respiration
- ATP + Diphosphate → ADP + Inorganic triphosphate in the cytosol. Polyphosphate kinase, encoded by SEED_fig_6666666_304724_peg_2051 or SEED_fig_6666666_304724_peg_2877.
- ATP + Phosphate → ADP + Diphosphate in the cytosol. Polyphosphate kinase, encoded by SEED_fig_6666666_304724_peg_2877.

Vitamin B6 metabolism
- O2 + Pyridoxine → Hydrogen peroxide + Pyridoxal in the cytosol. Pyridoxine oxidase (EC 1.4.3.5), encoded by SEED_fig_6666666_304724_peg_115 or SEED_fig_6666666_304724_peg_3044.

Pyridoxine Metabolism
- 2 Hydrogen peroxide + Pyridoxamine → 2 H2O + Ammonium + 0.5 O2 + Pyridoxal in the cytosol. Pyridoxal oxidase (EC 1.4.3.5), encoded by SEED_fig_6666666_304724_peg_3044.

Nucleotides
- ATP + H+ + Sulfate → Adenosine 5'-phosphosulfate + Diphosphate in the cytosol. Sulfate adenylyltransferase (EC 2.7.7.4), encoded by SEED_fig_6666666_304724_peg_774 and SEED_fig_6666666_304724_peg_775.

PEP-dependent transporter
- Phosphoenolpyruvate [cytosol] + D-Sorbitol [extracellular space] → Pyruvate [cytosol] + D-Sorbitol 6-phosphate [cytosol]. D-sorbitol transport via PEP:Pyr PTS, encoded by SEED_fig_6666666_304724_peg_1510 and SEED_fig_6666666_304724_peg_2911.

Alanine, aspartate and glutamate metabolism
- Pyruvate + L-Serine ⇌ L-Alanine + Hydroxypyruvate in the cytosol. Serine-pyruvate aminotransferase (EC 2.6.1.51), encoded by SEED_fig_6666666_304724_peg_1094.

Oxidoreduction of electron transfer metabolites
- H+ + NADPH + Succinyl-CoA ⇌ CoA + NADP+ + Succinic semialdehyde in the cytosol. Succinyl-coA reductase (NADPH) (EC 1.2.1.76), encoded by SEED_fig_6666666_304724_peg_3324.

SUCC transport
- ATP [cytosol] + H2O [cytosol] + Succinate [extracellular space] → ADP [cytosol] + H+ [cytosol] + Phosphate [cytosol] + Succinate [cytosol]. Succinate transport via ABC system, encoded by SEED_fig_6666666_304724_peg_220.

Lipopolysaccharide biosynthesis
- DTDP-L-rhamnose + NADP+ ⇌ DTDP-4-dehydro-6-deoxy-L-mannose + H+ + NADPH in the cytosol. DTDP-4-dehydrorhamnose reductase (EC 1.1.1.133), encoded by SEED_fig_6666666_304724_peg_3004.

Cofactor and Prosthetic Group Metabolism
- Hydrogen peroxide + Reduced thioredoxin → 2 H2O + Oxidized thioredoxin in the cytosol. Hydrogen peroxide reductase (thioredoxin) (EC 1.11.1.16), encoded by SEED_fig_6666666_304724_peg_899 or (SEED_fig_6666666_304724_peg_1480 and SEED_fig_6666666_304724_peg_899).

Tryptophan metabolism
- 2-Oxoglutarate + L-Tryptophan ⇌ L-Glutamate + Indolepyruvate in the cytosol. Tryptophan transaminase (EC 2.6.1.27), encoded by SEED_fig_6666666_304724_peg_1031 or SEED_fig_6666666_304724_peg_167 or SEED_fig_6666666_304724_peg_1745 or SEED_fig_6666666_304724_peg_2861 or SEED_fig_6666666_304724_peg_983.

UREA CYCLE
- 2 H+ + H2O + Urea → CO2 + 2 Ammonium in the cytosol. Urease (EC 3.5.1.5), encoded by SEED_fig_6666666_304724_peg_2574 or SEED_fig_6666666_304724_peg_2577 or (SEED_fig_6666666_304724_peg_2577 and SEED_fig_6666666_304724_peg_2578 and SEED_fig_6666666_304724_peg_2579) or (SEED_fig_6666666_304724_peg_2574 and SEED_fig_6666666_304724_peg_2575 and SEED_fig_6666666_304724_peg_2576 and SEED_fig_6666666_304724_peg_2577 and SEED_fig_6666666_304724_peg_2578 and SEED_fig_6666666_304724_peg_2579 and SEED_fig_6666666_304724_peg_2580).